limonene degradation IV (anaerobic) in an organism or community that the file does not name
Subsystem of B22L (wtscott31/megasphaera-mjr8396c-gem), a genome-scale metabolic model of an organism or community that the file does not name. It holds 25 reactions and 1 gene.

- H2O + NADP + 2,5-Dioxopentanoate ⇌ 2 H+ + NADPH + 2-Oxoglutarate in the cytosol. 2,5-dioxopentanoate:NADP+ 5-oxidoreductase (EC 1.2.1.3), encoded by NZ_CP007443_1_328. KEGG R00264; MetaNetX MNXR106443.
- H2O + NAD + Acetaldehyde → 2 H+ + NADH + Acetate in the cytosol. Acetaldehyde:NAD+ oxidoreductase (EC 1.2.1.3), encoded by NZ_CP007443_1_328. KEGG R00710; MetaNetX MNXR95749.
- 2 H+ + NADH + beta-Alanine ⇌ H2O + NAD + 3-Aminopropanal in the cytosol. 3-aminopropanal:NAD+ oxidoreductase (EC 1.2.1.3), encoded by NZ_CP007443_1_328. KEGG R00904; MetaNetX MNXR95748.
- H2O + NAD + D-Glyceraldehyde → 2 H+ + NADH + Glycerate in the cytosol. D-Glyceraldehyde:NAD+ oxidoreductase (EC 1.2.1.3), encoded by NZ_CP007443_1_328. KEGG R01752; MetaNetX MNXR100310.
- H2O + NADP + 4-Aminobutanal → 2 H+ + NADPH + GABA in the cytosol. 4-Aminobutyraldehyde:NAD+ oxidoreductase (EC 1.2.1.3), encoded by NZ_CP007443_1_328. KEGG R01986; MetaNetX MNXR94991.
- H2O + NAD + 4-Aminobutanal → 2 H+ + NADH + GABA in the cytosol. 4-aminobutanal:NAD+ 1-oxidoreductase (EC 1.2.1.3), encoded by NZ_CP007443_1_328. KEGG R02549; MetaNetX MNXR95191.
- H2O + NAD + Indoleacetaldehyde ⇌ 2 H+ + NADH + Indoleacetate in the cytosol. Indole-3-acetaldehyde:NAD+ oxidoreductase (EC 1.2.1.3), encoded by NZ_CP007443_1_328. KEGG R02678; MetaNetX MNXR95744.
- H2O + NAD + 2-Propyn-1-al ⇌ 2 H+ + NADH + Propynoate in the cytosol. 2-Propyn-1-al:NAD+ oxidoreductase (EC 1.2.1.3), encoded by NZ_CP007443_1_328. KEGG R02940; MetaNetX MNXR107839.
- 2 H2O + NAD + Glucurone → 3 H+ + NADH + D-Glucarate in the cytosol. D-Glucuronolactone:NAD+ oxidoreductase (EC 1.2.1.3), encoded by NZ_CP007443_1_328. KEGG R02957; MetaNetX MNXR95753.
- H2O + NAD + 4-Trimethylammoniobutanal ⇌ 2 H+ + NADH + gamma-butyrobetaine in the cytosol. 4-Trimethylammoniobutanal:NAD+ 1-oxidoreductase (EC 1.2.1.3), encoded by NZ_CP007443_1_328. KEGG R03283; MetaNetX MNXR108074.
- H2O + NAD + Protocatechuatealdehyde ⇌ 2 H+ + NADH + Homoprotocatechuate in the cytosol. 3,4-Dihydroxyphenylacetaldehyde:NAD+ oxidoreductase (EC 1.2.1.3), encoded by NZ_CP007443_1_328. KEGG R03300; MetaNetX MNXR94831.
- H2O + NAD + 3-Oxo-2-methylpropanoate ⇌ 2 H+ + NADH + Methylmalonate in the cytosol. (S)-Methylmalonate semialdehyde:NAD+ oxidoreductase (EC 1.2.1.3), encoded by NZ_CP007443_1_328.
- H2O + NAD + Imidazole acetaldehyde ⇌ 2 H+ + NADH + 4-Imidazoleacetate in the cytosol. Imidazole acetaldehyde:NAD+ oxidoreductase (EC 1.2.1.3), encoded by NZ_CP007443_1_328. KEGG R04065; MetaNetX MNXR95745.
- H2O + NAD + 3alpha,7alpha-Dihydroxy-5beta-cholestan-26-al ⇌ 2 H+ + NADH + 3alpha,7alpha-Dihydroxy-5beta-cholestanate in the cytosol. 3alpha,7alpha-Dihydroxy-5beta-cholestan-26-al:NAD+ oxidoreductase (EC 1.2.1.3), encoded by NZ_CP007443_1_328. KEGG R04506; MetaNetX MNXR108934.
- H2O + NAD + 3,4-Dihydroxymandelaldehyde ⇌ 2 H+ + NADH + Dihydroxymandelic acid in the cytosol. 3,4-Dihydroxymandelaldehyde:NAD+ oxidoreductase (EC 1.2.1.3), encoded by NZ_CP007443_1_328. KEGG R04882; MetaNetX MNXR109188.
- H2O + NAD + 3-Methoxy-4-hydroxyphenylglycolaldehyde ⇌ 2 H+ + NADH + Vanillylmandelic acid in the cytosol. 3-Methoxy-4-hydroxyphenylglycolaldehyde:NAD+ oxidoreductase (EC 1.2.1.3), encoded by NZ_CP007443_1_328. KEGG R04891; MetaNetX MNXR109196.
- H2O + NAD + 5-Hydroxyindoleacetaldehyde ⇌ 2 H+ + NADH + 5-Hydroxyindoleacetate in the cytosol. 5-Hydroxyindoleacetaldehyde:NAD+ oxidoreductase (EC 1.2.1.3), encoded by NZ_CP007443_1_328. KEGG R04903; MetaNetX MNXR109205.
- H2O + NAD + N4-Acetylaminobutanal ⇌ 2 H+ + NADH + 4-Acetamidobutanoate in the cytosol. N4-Acetylaminobutanal:NAD+ oxidoreductase (EC 1.2.1.3), encoded by NZ_CP007443_1_328. KEGG R05050; MetaNetX MNXR101805.
- H2O + NAD + 2-Chloroethanal ⇌ 2 H+ + NADH + Chloroacetic acid in the cytosol. Chloroacetaldehyde:NAD+ oxidoreductase (EC 1.2.1.3), encoded by NZ_CP007443_1_328. KEGG R05286; MetaNetX MNXR109457.
- H2O + NAD + Perillaldehyde ⇌ 2 H+ + NADH + Perillic acid in the cytosol. Aldehyde:NAD+ oxidoreductase (EC 1.2.1.3), encoded by NZ_CP007443_1_328. KEGG R06366; MetaNetX MNXR110183.
- H2O + NAD + octanal ⇌ 2 H+ + NADH + octanoate in the cytosol. 1-octanal dehydrogenase (NAD+) (EC 1.2.1.3), encoded by NZ_CP007443_1_328. MetaNetX MNXR95760.
- H2O + NAD + 1-Octanal ⇌ 2 H+ + NADH + octanoate in the cytosol. fatty aldehyde dehydrogenase (EC 1.2.1.3), encoded by NZ_CP007443_1_328.
- H2O + NADP + Acetaldehyde → 2 H+ + NADPH + Acetate in the cytosol. aldehyde dehydrogenase, putative / antiquitin, putative (EC 1.2.1.3), encoded by NZ_CP007443_1_328.
- H2O + NAD + 3-Butyn-1-al ⇌ 2 H+ + NADH + 3-Butynoate in the cytosol. 3-Butyn-1-al:NAD+ oxidoreductase (EC 1.2.1.3), encoded by NZ_CP007443_1_328.
- H2O + NAD + 2-Oxopropanal → 2 H+ + Pyruvate + NADH in the cytosol. ALDEHYDE DEHYDROGENASE (EC 1.2.1.3), encoded by NZ_CP007443_1_328.